AGORA2 Escherichia coli P02997067 6: Thiamine metabolism
Organism: Escherichia coli P02997067 6
14 reactions and 14 genes.

reaction | equation | compartment | EC | gene rule | PMID
AHMMPS: 4-amino-5-hydroxymethyl-2-methylpyrimidine synthetase | 5-amino-1-(5-phospho-D-ribosyl)imidazole + Water -> 4-Amino-5-hydroxymethyl-2-methylpyrimidine + glycolaldehyde + 0.5 O2 + hydrogenphosphate | cytosol | - | ECP029970676_RS25615 | -
HMPK1: hydroxymethylpyrimidine kinase (ATP) | 4-Amino-5-hydroxymethyl-2-methylpyrimidine + ATP -> 4-Amino-2-methyl-5-phosphomethylpyrimidine + ADP + proton | cytosol | 2.7.1.49 | ECP029970676_RS15170 | -
PMPK: phosphomethylpyrimidine kinase | 4-Amino-2-methyl-5-phosphomethylpyrimidine + ATP -> 2-Methyl-4-amino-5-hydroxymethylpyrimidine diphosphate + ADP | cytosol | 2.7.4.7 | 1116131.3.2969_18.peg | -
TMPPP: thiamine-phosphate diphosphorylase | 2-Methyl-4-amino-5-hydroxymethylpyrimidine diphosphate + 4-Methyl-5-(2-phosphoethyl)-thiazole + proton -> Diphosphate + Thiamin monophosphate | cytosol | 2.5.1.3 | ECP029970676_RS25610 | -
THMP: Thiamin Phosphatase | Water + Thiamin monophosphate -> hydrogenphosphate + Thiamin | cytosol | 3.1.3.1, 3.1.3.100, 3.1.3.2 | - | -
TMK: thiamine kinase | ATP + Thiamin -> ADP + proton + Thiamin monophosphate | cytosol | 2.7.1.89 | ECP029970676_RS08075 | -
TMPK: thiamine-phosphate kinase | ATP + Thiamin monophosphate -> ADP + Thiamine diphosphate | cytosol | 2.7.4.16 | ECP029970676_RS04495 | -
TMPPP_1: Thiamine-phosphate diphosphorylase | 2-Methyl-4-amino-5-hydroxymethylpyrimidine diphosphate + 4-Methyl-5-[2-(phosphonooxy)ethyl]-1,3-thiazole-2-carboxylate + 2 proton <-> Carbon dioxide + Diphosphate + Thiamin monophosphate | cytosol | - | 1116131.3.5039_5.peg | -
AMPMS2: 4-amino-2-methyl-5-phosphomethylpyrimidine synthetase | 5-amino-1-(5-phospho-D-ribosyl)imidazole + Water + Nicotinamide adenine dinucleotide -> 4-Amino-2-methyl-5-phosphomethylpyrimidine + 2 Formate + 3 proton + Nicotinamide adenine dinucleotide - reduced | cytosol | - | - | -
AMPMS3: 4-amino-2-methyl-5-phosphomethylpyrimidine synthetase | 5-amino-1-(5-phospho-D-ribosyl)imidazole + S-Adenosyl-L-methionine -> 4-Amino-2-methyl-5-phosphomethylpyrimidine + carbon monoxide + 5-Deoxyadenosine + Formate + 2 proton + L-methionine | cytosol | - | 1116131.3.5040_16.peg | -
HETZK: hydroxyethylthiazole kinase | 4-Methyl-5-(2-hydroxyethyl)-thiazole + ATP -> 4-Methyl-5-(2-phosphoethyl)-thiazole + ADP + proton | cytosol | 2.7.1.50 | ECP029970676_RS15175 | -
THII: tRNA uracil 4-sulfurtransferase | Adenylyl-[ThiS protein] + S-sulfanylcysteine-[IscS protein] + Nicotinamide adenine dinucleotide phosphate - reduced <-> AMP + HS-[IscS protein] + Nicotinamide adenine dinucleotide phosphate + Thiocarboxy-[ThiS protein] | cytosol | - | 1116131.3.854_21.peg | -
DXYTST: Thiazole synthase | 1-deoxy-D-xylulose 5-phosphate + Iminoglycine + Thiocarboxy-[ThiS protein] <-> 2-[(2R,5Z)-2-Carboxy-4-methylthiazol-5(2H)-ylidene]ethyl phosphate + 2 Water + proton + [ThiS protein] | cytosol | - | 1116131.3.5036.peg | -
THZPSN: thiazole phosphate synthesis | ATP + L-cysteine + 1-deoxy-D-xylulose 5-phosphate + L-tyrosine -> 4-Hydroxy-benzyl alcohol + 4-Methyl-5-(2-phosphoethyl)-thiazole + L-alanine + AMP + Carbon dioxide + Water + proton + Diphosphate | cytosol | - | ECP029970676_RS25605 and unknown gene and ECP029970676_RS25595 and unknown gene and ECP029970676_RS25600 and unknown gene | -